Arginine and proline metabolism,2-Oxocarboxylic acid metabolism,MetaCyc:L-arginine biosynthesis II (acetyl cycle),MetaCyc:L-ornithine biosynthesis I in an organism or community that the file does not name
Subsystem of ArabidopsisCoreModel (emilpaulitz/PCM), a genome-scale metabolic model of an organism or community that the file does not name. It holds 4 reactions and 6 genes.

- H+ + 2-Oxoglutarate + N-Acetylornithine <=> L-Glutamate + N-Acetyl-L-glutamate 5-semialdehyde in the chloroplast. N2-Acetyl-L-ornithine:2-oxoglutarate aminotransferase (EC 2.6.1.11), encoded by At1g80600.
- H+ + Orthophosphate + NADP+ + N-Acetyl-L-glutamate 5-semialdehyde <=> NADPH + N-Acetyl-L-glutamate 5-phosphate in the chloroplast. N-acetyl-L-glutamate-5-semialdehyde:NADP+ 5-oxidoreductase (phosphrylating) (EC 1.2.1.38), encoded by At2g19940.
- H+ + ATP + N-Acetyl-L-glutamate <=> ADP + N-Acetyl-L-glutamate 5-phosphate in the chloroplast. ATP:N-acetyl-L-glutamate 5-phosphotransferase (EC 2.7.2.8), encoded by At3g57560.
- H+ + L-Glutamate + [FA0705] CoA 2:0 [Acetyl coenzyme A] <=> CoA + N-Acetyl-L-glutamate in the chloroplast. acetyl-CoA:L-glutamate N-acetyltransferase (EC 2.3.1.1), encoded by At2g22910 or At2g37500 or At4g37670.